A KEGG organism pathway
Organism: Mesorhizobium sp. 8 (Prokaryotes > Bacteria > Alphaproteobacteria > Mesorhizobium)
Genes are placed on KEGG's reference pathway by orthology. The organism may not use every step.
Only part of this genome's gene assignments is listed here.

Reactions
  Chloroacetaldehyde => Chloroacetic acid. Chloroacetaldehyde + NAD+ + H2O <=> Chloroacetic acid + NADH + H+ (R05286, EC 1.2.1.3). Catalysed by aldehyde dehydrogenase (NAD+): FGU64_14955, FGU64_16945, FGU64_17010, FGU64_18155.
  trans-3-Chloro-2-propene-1-ol => trans-3-Chloroallyl aldehyde. trans-3-Chloro-2-propene-1-ol + NAD+ <=> trans-3-Chloroallyl aldehyde + NADH + H+ (R05233, EC 1.1.1.1). Catalysed by S-(hydroxymethyl)glutathione dehydrogenase / alcohol dehydrogenase: FGU64_02290.
  trans-3-Chloroallyl aldehyde => trans-3-Chloroacrylic acid. trans-3-Chloroallyl aldehyde + H2O <=> trans-3-Chloroacrylic acid + 2 H+ (R05237, EC 1.2.1.3). Catalysed by aldehyde dehydrogenase (NAD+): FGU64_14955, FGU64_16945, FGU64_17010, FGU64_18155.
  cis-3-Chloro-2-propene-1-ol => cis-3-Chloroallyl aldehyde. cis-3-Chloro-2-propene-1-ol + NAD+ <=> cis-3-Chloroallyl aldehyde + NADH + H+ (R05234, EC 1.1.1.1). Catalysed by S-(hydroxymethyl)glutathione dehydrogenase / alcohol dehydrogenase: FGU64_02290.
  cis-3-Chloroallyl aldehyde => cis-3-Chloroacrylic acid. cis-3-Chloroallyl aldehyde + H2O <=> cis-3-Chloroacrylic acid + 2 H+ (R05238, EC 1.2.1.3). Catalysed by aldehyde dehydrogenase (NAD+): FGU64_14955, FGU64_16945, FGU64_17010, FGU64_18155.

This pathway is Chloroalkane and chloroalkene degradation - Mesorhizobium sp. 8.
KEGG pathway mesr00625
Class: Metabolism > Xenobiotics biodegradation and metabolism
